Purine metabolism in Marinomonas posidonica IVIA-Po-181
Subsystem of KBase model GCF_000214215.1, a genome-scale metabolic model of Marinomonas posidonica IVIA-Po-181. It holds 62 reactions and 44 genes.
The model file names no subsystems; reactions are grouped by the subsystem or pathway that their identifiers have in BiGG, VMH, KEGG or MetaCyc, so a group may be only a fragment of its pathway.

reaction | equation | compartment | EC | gene rule | PMID
rxn00242_c0: guanosine-3',5'-bis(diphosphate) 3'-diphosphohydrolase | H2O + Guanosine 3',5'-bis(diphosphate) -> PPi + GDP | cytosol | 3.1.7.2 | MAR181_RS17620 and MAR181_RS13505 | -
rxn00097_c0: ATP:AMP phosphotransferase | ATP + AMP + H+ <-> 2 ADP | cytosol | 2.7.4.3 | MAR181_RS13490 | -
rxn02938_c0: 1-(5-Phospho-D-ribosyl)-5-amino-4-imidazolecarboxylate carboxy-lyase | H+ + 5'-Phosphoribosyl-4-carboxy-5-aminoimidazole -> CO2 + AIR | cytosol | 4.1.1.21 | (MAR181_RS14075 and MAR181_RS14070) or MAR181_RS14075 or MAR181_RS14070 | -
rxn02937_c0: 2-(Formamido)-N1-(5-phosphoribosyl)acetamidine cyclo-ligase (ADP-forming) | ATP + 5'-Phosphoribosylformylglycinamidine <-> ADP + Phosphate + H+ + AIR | cytosol | 6.3.3.1 | MAR181_RS06380 | -
rxn01445_c0: 2'-Deoxyguanosine 5'-monophosphate phosphohydrolase | H2O + dGMP -> Phosphate + Deoxyguanosine | cytosol | 3.1.3.5 | MAR181_RS17465 | -
rxn01446_c0: Deoxyguanosine:orthophosphate ribosyltransferase | Phosphate + Deoxyguanosine <-> Guanine + deoxyribose-1-phosphate | cytosol | 2.4.2.1, 2.4.2.4 | MAR181_RS06800 | -
rxn01548_c0: guanosine:phosphate alpha-D-ribosyltransferase | Phosphate + Guanosine <-> Guanine + Ribose 1-phosphate | cytosol | 2.4.2.1, 2.4.2.15 | MAR181_RS06800 | -
rxn00915_c0: GMP:diphosphate 5-phospho-alpha-D-ribosyltransferase | PRPP + Guanine -> PPi + H+ + GMP | cytosol | 2.4.2.22, 2.4.2.7, 2.4.2.8 | MAR181_RS10695 or MAR181_RS02555 | -
rxn00913_c0: Guanosine 5'-monophosphate phosphohydrolase | H2O + GMP -> Phosphate + Guanosine | cytosol | 3.1.3.5 | MAR181_RS17465 | -
rxn00914_c0: ATP:guanosine 5'-phosphotransferase | ATP + Guanosine <-> ADP + H+ + GMP | cytosol | 2.7.1.73 | MAR181_RS12985 | -
rxn00239_c0: ATP:GMP phosphotransferase | ATP + H+ + GMP <-> ADP + GDP | cytosol | 2.7.4.8 | MAR181_RS17610 | -
rxn01226_c0: Guanosine ribohydrolase | H2O + Guanosine <-> D-Ribose + Guanine | cytosol | 3.2.2.1, 3.2.2.8 | MAR181_RS11465 | -
rxn00927_c0: Adenosine ribohydrolase | H2O + Adenosine <-> D-Ribose + Adenine | cytosol | 3.2.2.1, 3.2.2.7, 3.2.2.8 | MAR181_RS11465 | -
rxn01545_c0: Xanthosine ribohydrolase | H2O + Xanthosine <-> D-Ribose + XAN | cytosol | 3.2.2.1, 3.2.2.8 | MAR181_RS11465 | -
rxn01299_c0: Inosine ribohydrolase | H2O + Inosine <-> D-Ribose + HYXN | cytosol | 3.2.2.1, 3.2.2.2, 3.2.2.8 | MAR181_RS11465 | -
rxn00836_c0: IMP:diphosphate phospho-D-ribosyltransferase | PRPP + HYXN -> PPi + H+ + IMP | cytosol | 2.4.2.8 | MAR181_RS10695 | -
rxn00838_c0: IMP:L-aspartate ligase (GDP-forming) | GTP + L-Aspartate + IMP -> Phosphate + GDP + 2 H+ + Adenylosuccinate | cytosol | 6.3.4.4 | MAR181_RS07290 | -
rxn00800_c0: N6-(1,2-dicarboxyethyl)AMP AMP-lyase (fumarate-forming) | Adenylosuccinate <-> AMP + Fumarate | cytosol | 4.3.2.2 | MAR181_RS04930 | -
rxn03136_c0: 1-(5'-Phosphoribosyl)-5-amino-4-(N-succinocarboxamide)-imidazole AMP-lyase | SAICAR <-> H+ + Fumarate + AICAR | cytosol | 4.3.2.2 | MAR181_RS04930 | -
rxn03137_c0: 10-Formyltetrahydrofolate:5'-phosphoribosyl-5-amino-4-imidazolecarboxamide formyltransferase | 10-Formyltetrahydrofolate + AICAR <-> Tetrahydrofolate + FAICAR | cytosol | 2.1.2.3 | MAR181_RS05460 | -
rxn03004_c0: 10-Formyltetrahydrofolate:5'-phosphoribosylglycinamide formyltransferase | 10-Formyltetrahydrofolate + GAR <-> H+ + Tetrahydrofolate + N-Formyl-GAR | cytosol | 2.1.2.2 | MAR181_RS06375 | -
rxn03084_c0: 5'-Phosphoribosylformylglycinamide:L-glutamine amido-ligase (ADP-forming) | H2O + ATP + L-Glutamine + N-Formyl-GAR -> ADP + Phosphate + L-Glutamate + H+ + 5'-Phosphoribosylformylglycinamidine | cytosol | 6.3.5.3 | MAR181_RS01580 | -
rxn00832_c0: IMP 1,2-hydrolase (decyclizing) | H2O + IMP <-> FAICAR | cytosol | 2.1.2.3, 3.5.4.10 | MAR181_RS05460 | -
rxn00831_c0: Inosine 5'-monophosphate phosphohydrolase | H2O + IMP -> Phosphate + Inosine | cytosol | 3.1.3.5, 3.1.3.99 | MAR181_RS17465 | -
rxn01358_c0: inosine:phosphate alpha-D-ribosyltransferase | Phosphate + Inosine <-> HYXN + Ribose 1-phosphate | cytosol | 2.4.2.1, 2.4.2.15 | MAR181_RS06800 | -
rxn01297_c0: hypoxanthine:NAD+ oxidoreductase | H2O + NAD + HYXN <-> NADH + H+ + XAN | cytosol | 1.17.1.4 | MAR181_RS07040 or MAR181_RS07035 or MAR181_RS07035 | -
rxn01522_c0: xanthine:NAD+ oxidoreductase | H2O + NAD + XAN -> NADH + H+ + Urate | cytosol | 1.1.1.204, 1.17.1.4 | MAR181_RS07040 and MAR181_RS07035 | -
rxn01544_c0: XMP:pyrophosphate phosphoribosyltransferase | PRPP + XAN -> PPi + H+ + XMP | cytosol | 2.4.2.22, 2.4.2.8 | MAR181_RS10695 or MAR181_RS02555 | -
rxn01961_c0: Xanthosine 5'-phosphate phosphohydrolase | H2O + XMP -> Phosphate + Xanthosine | cytosol | 3.1.3.5 | MAR181_RS17465 | -
rxn01649_c0: Xanthosine:orthophosphate ribosyltransferase | Phosphate + Xanthosine <-> XAN + Ribose 1-phosphate | cytosol | 2.4.2.-, 2.4.2.1 | MAR181_RS06800 | -
rxn01138_c0: Adenosine:phosphate alpha-D-ribosyltransferase | Phosphate + Adenosine <-> Adenine + Ribose 1-phosphate | cytosol | 2.4.2.1 | MAR181_RS06800 | -
rxn00139_c0: AMP:diphosphate phospho-D-ribosyltransferase | PRPP + Adenine -> PPi + AMP + H+ | cytosol | 2.4.2.7, 2.4.2.8 | MAR181_RS08810 | -
rxn01859_c0: Deoxyadenosine:orthophosphate ribosyltransferase | Phosphate + Deoxyadenosine <-> Adenine + deoxyribose-1-phosphate | cytosol | 2.4.2.1 | MAR181_RS06800 | -
rxn01985_c0: Deoxyinosine:orthophosphate ribosyltransferase | Phosphate + Deoxyinosine <-> HYXN + deoxyribose-1-phosphate | cytosol | 2.4.2.1, 2.4.2.4 | MAR181_RS06800 | -
rxn00834_c0: IMP:NAD+ oxidoreductase | H2O + NAD + IMP <-> NADH + H+ + XMP | cytosol | 1.1.1.205 | MAR181_RS16530 | -
rxn00917_c0: Xanthosine-5'-phosphate:L-glutamine amido-ligase (AMP-forming) | H2O + ATP + L-Glutamine + XMP -> PPi + AMP + L-Glutamate + 3 H+ + GMP | cytosol | 6.3.5.2 | - | -
rxn00835_c0: ATP:inosine 5'-phosphotransferase | ATP + Inosine <-> ADP + H+ + IMP | cytosol | 2.7.1.73 | MAR181_RS12985 | -
rxn01225_c0: Guanine aminohydrolase | H2O + H+ + Guanine -> NH3 + XAN | cytosol | 3.5.4.3 | MAR181_RS10925 | -
rxn04457_c0: rxn04457 | 5-Hydroxy-2-oxo-4-ureido-2,5-dihydro-1H-imidazole-5-carboxylate -> CO2 + (R)-Allantoin | cytosol | - | - | -
rxn00790_c0: 5-phosphoribosylamine:diphosphate phospho-alpha-D-ribosyltransferase (glutamate-amidating) | H2O + L-Glutamine + PRPP -> PPi + L-Glutamate + H+ + 5-Phosphoribosylamine | cytosol | 2.4.2.14 | MAR181_RS08175 | -
rxn02895_c0: 5-Phospho-D-ribosylamine:glycine ligase (ADP-forming) | ATP + Glycine + 5-Phosphoribosylamine -> ADP + Phosphate + H+ + GAR | cytosol | 6.3.4.13 | MAR181_RS05455 | -
rxn00237_c0: ATP:GDP phosphotransferase | ATP + GDP <-> ADP + GTP | cytosol | 2.7.4.6 | MAR181_RS12465 | -
rxn00132_c0: Adenosine 5'-monophosphate phosphohydrolase | H2O + AMP -> Phosphate + Adenosine | cytosol | 3.1.3.5 | MAR181_RS17465 | -
rxn01137_c0: Adenosine aminohydrolase | H2O + H+ + Adenosine -> NH3 + Inosine | cytosol | 3.5.4.4 | MAR181_RS10225 | -
rxn00095_c0: P1,P4-bis(5'-adenosyl)-tetraphosphate nucleotidebisphosphohydrolase | H2O + AppppA -> 2 ADP | cytosol | 3.6.1.41 | MAR181_RS14365 | -
rxn01509_c0: ATP:(d)GMP phosphotransferase | ATP + H+ + dGMP <-> ADP + dGDP | cytosol | 2.7.4.12, 2.7.4.8 | MAR181_RS17610 | -
rxn01353_c0: ATP:dGDP phosphotransferase | ATP + dGDP <-> ADP + dGTP | cytosol | 2.7.4.6 | MAR181_RS12465 | -
rxn03147_c0: 1-(5-Phosphoribosyl)-5-amino-4-carboxyimidazole:L-aspartate ligase (ADP-forming) | ATP + L-Aspartate + 5'-Phosphoribosyl-4-carboxy-5-aminoimidazole -> ADP + Phosphate + H+ + SAICAR | cytosol | 6.3.2.6 | MAR181_RS09420 | -
rxn00515_c0: ATP:IDP phosphotransferase | ATP + IDP <-> ADP + ITP | cytosol | 2.7.4.6 | MAR181_RS12465 | -
rxn00775_c0: ADPribose ribophosphohydrolase | H2O + ADPribose -> AMP + 2 H+ + ribose-5-phosphate | cytosol | 3.6.1.-, 3.6.1.13, 3.6.1.21 | MAR181_RS14125 | -
rxn05231_c0: 2'-Deoxyadenosine 5'-diphosphate:oxidized-thioredoxin 2'-oxidoreductase | ADP + trdrd -> H2O + dADP + trdox | cytosol | 1.17.4.1 | MAR181_RS05410 or MAR181_RS05415 | -
rxn01127_c0: ATP:dAMP phosphotransferase | ATP + H+ + dAMP <-> ADP + dADP | cytosol | 2.7.4.11, 2.7.4.3 | MAR181_RS13490 | -
rxn00839_c0: ATP:dADP phosphotransferase | ATP + dADP <-> ADP + dATP | cytosol | 2.7.4.6 | MAR181_RS12465 | -
rxn00379_c0: ATP:sulfate adenylyltransferase | ATP + Sulfate <-> PPi + APS | cytosol | 2.7.7.4 | MAR181_RS09075 or MAR181_RS09070 | -
rxn00303_c0: ATP:GTP 3'-diphosphotransferase | ATP + GTP <-> AMP + 2 H+ + Guanosine 5'-triphosphate,3'-diphosphate | cytosol | 2.7.6.5 | MAR181_RS13505 or MAR181_RS17620 | -
rxn00065_c0: ATP diphosphate-lyase (cyclizing; 3',5'-cyclic-AMP-forming) | ATP -> PPi + H+ + cAMP | cytosol | 4.6.1.1 | (MAR181_RS13940 and MAR181_RS13235) or (MAR181_RS13940 and MAR181_RS13235) | -
rxn00101_c0: Urea amidohydrolase | H2O + 2 H+ + Urea -> CO2 + 2 NH3 | cytosol | 3.5.1.5 | (MAR181_RS15970 and MAR181_RS15980 and MAR181_RS15975) or (MAR181_RS15985 and MAR181_RS15960 and MAR181_RS15965 and MAR181_RS15955) | -
rxn02521_c0: 2',3'-Cyclic AMP 3'-nucleotidohydrolase | H2O + 2',3'-Cyclic AMP -> H+ + 3'-AMP | cytosol | 3.1.4.16 | MAR181_RS16155 | -
rxn03483_c0: 2',3'-Cyclic GMP 3'-nucleotidohydrolase | H2O + 2',3'-Cyclic GMP -> H+ + Gp | cytosol | 3.1.4.16 | MAR181_RS16155 | -
rxn01507_c0: 2'-Deoxyadenosine 5'-monophosphate phosphohydrolase | H2O + dAMP -> Phosphate + Deoxyadenosine | cytosol | 3.1.3.5 | MAR181_RS17465 | -
rxn01858_c0: Deoxyadenosine aminohydrolase | H2O + H+ + Deoxyadenosine -> NH3 + Deoxyinosine | cytosol | 3.5.4.4 | MAR181_RS10225 | -
rxn05233_c0: 2'-Deoxyguanosine 5'-diphosphate:oxidized-thioredoxin 2'-oxidoreductase | GDP + trdrd -> H2O + dGDP + trdox | cytosol | 1.17.4.1 | MAR181_RS05410 or MAR181_RS05415 | -